Alanine and Aspartate Metabolism in Klebsiella pneumoniae subsp. pneumoniae MGH 78578
Subsystem of model (mjenior/Klebsiella_2021), a genome-scale metabolic model of Klebsiella pneumoniae subsp. pneumoniae MGH 78578. It holds 4 reactions and 4 genes.
The model file names no subsystems; reactions are grouped by the subsystem or pathway that their identifiers have in BiGG, VMH, KEGG or MetaCyc, so a group may be only a fragment of its pathway.

1. L-alanine transaminase (ALATA_L), EC 2.6.1.2
   L-Glutamate + Pyruvate => 2-Oxoglutarate + L-Alanine  (cytosol)

2. Alanine racemase (ALAR), EC 5.1.1.1
   L-Alanine => D-Alanine  (cytosol)
   Genes: alr [KPN_04440] or alr [KPN_02308]

3. Aspartate transaminase (ASPTA), EC 2.6.1.1
   L-Glutamate + Oxaloacetate => 2-Oxoglutarate + L-Aspartate  (cytosol)
   Genes: ybdL [KPN_00645] or aspC [KPN_00955]

4. Asparagine synthetase (ASNS2), EC 6.3.1.1, 6.3.5.4
   L-Aspartate + ATP C10H12N5O13P3 + Ammonium => AMP C10H12N5O7P + L-Asparagine + H+ + Diphosphate  (cytosol)
   Genes: asnA [KPN_04149]

Genes: asnA, alr, ybdL, aspC